# Metabolic pathways - Rhodococcus sp. P1Y (part 8 of 9)
KEGG pathway rhop01100
Organism: Rhodococcus sp. P1Y (Prokaryotes > Bacteria > Actinomycetota > Rhodococcus)
Projected from a reference pathway through KEGG orthologs, so not all of it need apply to this organism.

Further reactions:
  Triacylated phosphatidyl-myo-inositol dimannoside <=> Triacylated phosphatidyl-myo-inositol trimannoside. GDP-D-mannose + Triacylated phosphatidyl-myo-inositol dimannoside <=> GDP + Triacylated phosphatidyl-myo-inositol trimannoside (R11994, EC 2.4.1.-). Catalysed by alpha-1,6-mannosyltransferase: D8W71_05830.
  Phosphatidyl-myo-inositol monomannoside <=> Phosphatidyl-myo-inositol dimannoside. GDP-D-mannose + Phosphatidyl-myo-inositol monomannoside <=> GDP + Phosphatidyl-myo-inositol dimannoside (R12040, EC 2.4.1.346). Catalysed by phosphatidyl-myo-inositol dimannoside synthase: D8W71_18890.
  Menaquinone <=> Menaquinol. Menaquinone + H+ + NADH <=> Menaquinol + NAD+ (R02964, EC 1.6.5.2). Catalysed by NAD(P)H dehydrogenase (quinone): D8W71_04110, D8W71_07635; NAD(P)H dehydrogenase (quinone): D8W71_08865.
  2-Polyprenyl-6-methoxy-1,4-benzoquinone <=> 2-Polyprenyl-3-methyl-6-methoxy-1,4-benzoquinone. 2-Polyprenyl-6-methoxy-1,4-benzoquinone + S-Adenosyl-L-methionine <=> 2-Polyprenyl-3-methyl-6-methoxy-1,4-benzoquinone + S-Adenosyl-L-homocysteine (R08774). Catalysed by demethylmenaquinone methyltransferase / 2-methoxy-6-polyprenyl-1,4-benzoquinol methylase: D8W71_24910.
  Links Ubiquinol and Ubiquinone. 2 Ubiquinol + Oxygen + 4 H+ <=> 2 Ubiquinone + 2 H2O + 4 H+ (R11325, EC 7.1.1.7). Catalysed by cytochrome bd ubiquinol oxidase subunit I: D8W71_09445; cytochrome bd ubiquinol oxidase subunit II: cydB (D8W71_09450).
  meso-2,6-Diaminoheptanedioate <=> UDP-N-acetylmuramoyl-L-alanyl-gamma-D-glutamyl-meso-2,6-diaminopimelate. ATP + UDP-N-acetylmuramoyl-L-alanyl-D-glutamate + meso-2,6-Diaminoheptanedioate <=> ADP + Orthophosphate + UDP-N-acetylmuramoyl-L-alanyl-gamma-D-glutamyl-meso-2,6-diaminopimelate (R02788, EC 6.3.2.13). Catalysed by UDP-N-acetylmuramoyl-L-alanyl-D-glutamate--2,6-diaminopimelate ligase: D8W71_18745.
  UDP-N-acetylmuramoyl-L-alanyl-gamma-D-glutamyl-meso-2,6-diaminopimelate <=> UDP-N-acetylmuramoyl-L-alanyl-D-glutamyl-6-carboxy-L-lysyl-D-alanyl-D-alanine. ATP + UDP-N-acetylmuramoyl-L-alanyl-gamma-D-glutamyl-meso-2,6-diaminopimelate + D-Alanyl-D-alanine <=> ADP + Orthophosphate + UDP-N-acetylmuramoyl-L-alanyl-D-glutamyl-6-carboxy-L-lysyl-D-alanyl-D-alanine (R04617, EC 6.3.2.10). Catalysed by UDP-N-acetylmuramoyl-tripeptide--D-alanyl-D-alanine ligase: D8W71_18740.
  UDP-N-acetylmuramoyl-L-alanyl-D-glutamyl-6-carboxy-L-lysyl-D-alanyl-D-alanine <=> Undecaprenyl-diphospho-N-acetylmuramoyl-L-alanyl-D-glutamyl-meso-2,6-diaminopimeloyl-D-alanyl-D-alanine. UDP-N-acetylmuramoyl-L-alanyl-D-glutamyl-6-carboxy-L-lysyl-D-alanyl-D-alanine + di-trans,poly-cis-Undecaprenyl phosphate <=> UMP + Undecaprenyl-diphospho-N-acetylmuramoyl-L-alanyl-D-glutamyl-meso-2,6-diaminopimeloyl-D-alanyl-D-alanine (R05630, EC 2.7.8.13). Catalysed by phospho-N-acetylmuramoyl-pentapeptide-transferase: D8W71_18735, D8W71_26850.
  Undecaprenyl-diphospho-N-acetylmuramoyl-L-alanyl-D-glutamyl-meso-2,6-diaminopimeloyl-D-alanyl-D-alanine <=> Undecaprenyl-diphospho-N-acetylmuramoyl-(N-acetylglucosamine)-L-alanyl-D-glutamyl-meso-2,6-diaminopimeloyl-D-alanyl-D-alanine. Undecaprenyl-diphospho-N-acetylmuramoyl-L-alanyl-D-glutamyl-meso-2,6-diaminopimeloyl-D-alanyl-D-alanine + UDP-N-acetyl-alpha-D-glucosamine <=> Undecaprenyl-diphospho-N-acetylmuramoyl-(N-acetylglucosamine)-L-alanyl-D-glutamyl-meso-2,6-diaminopimeloyl-D-alanyl-D-alanine + UDP (R05032, EC 2.4.1.227). Catalysed by UDP-N-acetylglucosamine--N-acetylmuramyl-(pentapeptide) pyrophosphoryl-undecaprenol N-acetylglucosamine transferase: murG (D8W71_18720).
  UDP-glucose <=> D-Glucose 1-phosphate. UDP-glucose + H2O <=> UMP + D-Glucose 1-phosphate (R00287, EC 3.6.1.9). Catalysed by nucleoside triphosphate diphosphatase: D8W71_11125.
  Sucrose <=> D-Glucose + D-Fructose. Sucrose + H2O <=> D-Fructose + D-Glucose (R00801, EC 3.2.1.20). Catalysed by alpha-glucosidase: D8W71_20125.
  alpha,alpha-Trehalose <=> D-Glucose. alpha,alpha-Trehalose + H2O <=> 2 D-Glucose (R00010, EC 3.2.1.28). Catalysed by alpha,alpha-trehalase: D8W71_19730.
  UDP-glucose <=> alpha,alpha'-Trehalose 6-phosphate. UDP-glucose + alpha-D-Glucose 6-phosphate <=> UDP + alpha,alpha'-Trehalose 6-phosphate (R02737, EC 2.4.1.15). Catalysed by trehalose 6-phosphate synthase: D8W71_07620.
  Cellobiose <=> D-Glucose. Cellobiose + H2O <=> 2 D-Glucose (R00306, EC 3.2.1.21). Catalysed by beta-glucosidase: D8W71_08275.
  Cellodextrin <=> Cellobiose. Cellodextrin + (n-2) H2O <=> (n-2) D-Glucose + Cellobiose (R02887, EC 3.2.1.21). Catalysed by beta-glucosidase: D8W71_08275.
  beta-D-Glucoside <=> D-Glucose. beta-D-Glucoside + H2O <=> D-Glucose + ROH (R03527, EC 3.2.1.21). Catalysed by beta-glucosidase: D8W71_08275.
  D-Glucuronolactone <=> D-Glucarate. D-Glucuronolactone + NAD+ + 2 H2O <=> D-Glucarate + NADH + H+ (R02957, EC 1.2.1.3). Catalysed by aldehyde dehydrogenase (NAD+): D8W71_05890, D8W71_20875, D8W71_21030, D8W71_21210, D8W71_26510.
  D-Glucarate <=> 5-Dehydro-4-deoxy-D-glucarate. D-Glucarate <=> 5-Dehydro-4-deoxy-D-glucarate + H2O (R02752, EC 4.2.1.40). Catalysed by glucarate dehydratase: D8W71_05600, gudD (D8W71_05615).
  5-Dehydro-4-deoxy-D-glucarate <=> 2,5-Dioxopentanoate. 5-Dehydro-4-deoxy-D-glucarate <=> 2,5-Dioxopentanoate + H2O + CO2 (R02279, EC 4.2.1.41). Catalysed by 5-dehydro-4-deoxyglucarate dehydratase: D8W71_05605, D8W71_05675.
  D-Glucarate <=> 2-Dehydro-3-deoxy-D-glucarate. D-Glucarate <=> 2-Dehydro-3-deoxy-D-glucarate + H2O (R08056, EC 4.2.1.40). Catalysed by glucarate dehydratase: D8W71_05600, gudD.
  L-Xylulose <=> L-Xylulose 1-phosphate. ATP + L-Xylulose <=> ADP + L-Xylulose 1-phosphate (R01902, EC 2.7.1.5). Catalysed by rhamnulokinase: D8W71_05495.
  L-Arabinose <=> L-Ribulose (R01761, EC 5.3.1.4). Catalysed by L-arabinose isomerase: D8W71_05485.
  O-Succinyl-L-homoserine <=> 2-Oxobutanoate. O-Succinyl-L-homoserine + H2O <=> 2-Oxobutanoate + Succinate + Ammonia (R00999, EC 2.5.1.48). Catalysed by cystathionine gamma-synthase: D8W71_12510.
  O-Succinyl-L-homoserine <=> L-Homocysteine. O-Succinyl-L-homoserine + Hydrogen sulfide <=> L-Homocysteine + Succinate (R01288, EC 2.5.1.48, 2.5.1.-). Catalysed by cystathionine gamma-synthase: D8W71_12510; O-succinylhomoserine sulfhydrylase: D8W71_26285.
  Toluate <=> cis-1,2-Dihydroxy-4-methylcyclohexa-3,5-diene-1-carboxylate. Toluate + Oxygen + NADPH + H+ <=> cis-1,2-Dihydroxy-4-methylcyclohexa-3,5-diene-1-carboxylate + NADP+ (R05291, EC 1.14.12.-). Catalysed by benzoate/toluate 1,2-dioxygenase subunit alpha: benA; benzoate/toluate 1,2-dioxygenase subunit beta: benB.
  Indole-3-acetaldehyde <=> Indole-3-acetate. Indole-3-acetaldehyde + NAD+ + H2O <=> Indole-3-acetate + NADH + H+ (R02678, EC 1.2.1.3). Catalysed by aldehyde dehydrogenase (NAD+): D8W71_05890, D8W71_20875, D8W71_21030, D8W71_21210, D8W71_26510.
  (Indol-3-yl)acetamide <=> Indole-3-acetate. (Indol-3-yl)acetamide + H2O <=> Indole-3-acetate + Ammonia (R03096, EC 3.5.1.4). Catalysed by amidase: D8W71_07845, D8W71_20440, D8W71_22155.
  3-Indoleacetonitrile <=> Indole-3-acetate. 3-Indoleacetonitrile + 2 H2O <=> Indole-3-acetate + Ammonia (R03093, EC 3.5.5.1). Catalysed by nitrilase: D8W71_05100.
  3,4-Dihydroxyphenylacetaldehyde <=> 3,4-Dihydroxyphenylacetate. 3,4-Dihydroxyphenylacetaldehyde + NAD+ + H2O <=> 3,4-Dihydroxyphenylacetate + NADH + H+ (R03300, EC 1.2.1.39, 1.2.1.5). Catalysed by aldehyde dehydrogenase (NAD(P)+): D8W71_06090; phenylacetaldehyde dehydrogenase: D8W71_11885.
  3,4-Dihydroxyphenylacetaldehyde <=> 3,4-Dihydroxyphenylacetate. 3,4-Dihydroxyphenylacetaldehyde + NADP+ + H2O <=> 3,4-Dihydroxyphenylacetate + NADPH + H+ (R03302, EC 1.2.1.5). Catalysed by aldehyde dehydrogenase (NAD(P)+): D8W71_06090.
  3-Hydroxyanthranilate <=> Cinnavalininate. 2 3-Hydroxyanthranilate + 4 Oxygen <=> Cinnavalininate + 2 Superoxide + 2 Hydrogen peroxide + 2 H+ (R02670, EC 1.11.1.21, 1.11.1.6). Catalysed by catalase: D8W71_00785; catalase-peroxidase: katG.
  Nicotinate D-ribonucleotide <=> Nicotinate. Nicotinate D-ribonucleotide + Diphosphate + ADP + Orthophosphate <=> Nicotinate + 5-Phospho-alpha-D-ribose 1-diphosphate + ATP + H2O + H+ (R01724, EC 6.3.4.21). Catalysed by nicotinate phosphoribosyltransferase: D8W71_21410.
  Nicotinate <=> Nicotinamide. Nicotinamide + H2O <=> Nicotinate + Ammonia (R01268, EC 3.5.1.19). Catalysed by nicotinamidase/pyrazinamidase: D8W71_25725.
  Nicotinate D-ribonucleotide <=> Deamino-NAD+. Deamino-NAD+ + H2O <=> AMP + Nicotinate D-ribonucleotide (R03004, EC 3.6.1.22, 3.6.1.9). Catalysed by NAD+ diphosphatase: D8W71_14215; nucleoside triphosphate diphosphatase: D8W71_11125.
  Nicotinate D-ribonucleotide <=> Nicotinate D-ribonucleoside. Nicotinate D-ribonucleotide + H2O <=> Nicotinate D-ribonucleoside + Orthophosphate (R03346, EC 3.1.3.5). Catalysed by 5'-nucleotidase: D8W71_26275.
  Nicotinate D-ribonucleoside <=> Nicotinate. Nicotinate D-ribonucleoside + Orthophosphate <=> Nicotinate + alpha-D-Ribose 1-phosphate + H+ (R02295, EC 2.4.2.1). Catalysed by purine-nucleoside phosphorylase: D8W71_13580.
  NAD+ <=> NADP+. ATP + NAD+ <=> ADP + NADP+ (R00104, EC 2.7.1.23). Catalysed by NAD+ kinase: D8W71_18015.
  NAD+ <=> NADP+. NADPH + NAD+ <=> NADP+ + NADH (R00112, EC 1.6.1.1). Catalysed by NAD(P) transhydrogenase: D8W71_15860.
  NAD+ <=> Nicotinamide. NAD+ + Histone N6-acetyl-L-lysine + H2O <=> Nicotinamide + Histone-L-lysine + O-Acetyl-ADP-ribose + H+ (R10633, EC 2.3.1.286). Catalysed by NAD-dependent protein deacetylase/lipoamidase: D8W71_12370.
  NAD+ <=> Nicotinamide. NAD+ + Protein N6-acetyl-L-lysine + H2O <=> Nicotinamide + Protein lysine + O-Acetyl-ADP-ribose + H+ (R10634, EC 2.3.1.286). Catalysed by NAD-dependent protein deacetylase/lipoamidase: D8W71_12370.
  NAD+ <=> NADP+. NADPH + NAD+ + H+ <=> NADP+ + NADH + H+ (R13176, EC 7.1.1.1). Catalysed by proton-translocating NAD(P)+ transhydrogenase subunit alpha: D8W71_23200, D8W71_23205; proton-translocating NAD(P)+ transhydrogenase subunit beta: D8W71_23195.
  dGDP <=> dGTP. dGTP + Pyruvate <=> dGDP + Phosphoenolpyruvate (R01858, EC 2.7.1.40). Catalysed by pyruvate kinase: pyk.
  dGDP <=> dGMP. ATP + dGMP <=> ADP + dGDP (R02090, EC 2.7.4.8). Catalysed by guanylate kinase: D8W71_16505.
  dCDP <=> dCMP. ATP + dCMP <=> ADP + dCDP (R01665, EC 2.7.4.25). Catalysed by CMP/dCMP kinase: D8W71_17960.
  dCDP <=> dCMP. dCDP + H2O <=> dCMP + Orthophosphate (R01667, EC 3.6.1.12). Catalysed by dCTP diphosphatase: D8W71_22230.
  4-Methyl-2-oxopentanoate <=> L-Leucine. L-Leucine + H2O + NAD+ <=> 4-Methyl-2-oxopentanoate + Ammonia + NADH + H+ (R01088, EC 1.4.1.9). Catalysed by leucine dehydrogenase: D8W71_07730.
  Links Enzyme N6-(lipoyl)lysine + 4-Methyl-2-oxopentanoate and [Dihydrolipoyllysine-residue (2-methylpropanoyl)transferase] S-(3-methylbutanoyl)dihydrolipoyllysine. 4-Methyl-2-oxopentanoate + Enzyme N6-(lipoyl)lysine <=> [Dihydrolipoyllysine-residue (2-methylpropanoyl)transferase] S-(3-methylbutanoyl)dihydrolipoyllysine + CO2 (R01702, EC 1.2.4.4). Catalysed by 2-oxoisovalerate dehydrogenase E1 component subunit alpha: pdhA; 2-oxoisovalerate dehydrogenase E1 component subunit beta: D8W71_01375; 2-oxoisovalerate dehydrogenase E1 component: D8W71_08755.
  L-Alanine <=> Pyruvate. L-Alanine + NAD+ + H2O <=> Pyruvate + Ammonia + NADH + H+ (R00396, EC 1.4.1.1). Catalysed by alanine dehydrogenase: ald (D8W71_07360).
  L-Alanine <=> D-Alanine (R00401, EC 5.1.1.1). Catalysed by alanine racemase: D8W71_13090.
  (1R,6S)-1,6-Dihydroxycyclohexa-2,4-diene-1-carboxylate <=> Benzoate. Benzoate + NADPH + H+ + Oxygen <=> (1R,6S)-1,6-Dihydroxycyclohexa-2,4-diene-1-carboxylate + NADP+ (R05622, EC 1.14.12.10). Catalysed by benzoate/toluate 1,2-dioxygenase subunit alpha: benA; benzoate/toluate 1,2-dioxygenase subunit beta: benB.
  L-Citrulline <=> L-Arginine. L-Arginine + H2O <=> L-Citrulline + Ammonia (R00552, EC 3.5.3.6). Catalysed by arginine deiminase: D8W71_10895.
  N(omega)-Hydroxyarginine <=> Nitric oxide. 2 N(omega)-Hydroxyarginine + Reduced flavodoxin + 2 Oxygen <=> 2 L-Citrulline + 2 Nitric oxide + Oxidized flavodoxin + 2 H2O (R11713, EC 1.14.14.47). Catalysed by nitric-oxide synthase, bacterial: D8W71_07495.
  4-Guanidinobutanamide <=> 4-Guanidinobutanoate. 4-Guanidinobutanamide + H2O <=> 4-Guanidinobutanoate + Ammonia (R03180, EC 3.5.1.4). Catalysed by amidase: D8W71_07845, D8W71_20440, D8W71_22155.
  L-Arginine <=> N(omega)-Hydroxyarginine. 2 L-Arginine + 2 Reduced flavodoxin + 2 Oxygen <=> 2 N(omega)-Hydroxyarginine + 2 Oxidized flavodoxin + 2 H2O (R11712, EC 1.14.14.47). Catalysed by nitric-oxide synthase, bacterial: D8W71_07495.
  L-Citrulline <=> L-Arginine. 2 L-Arginine + 3 Reduced flavodoxin + 4 Oxygen <=> 2 L-Citrulline + 2 Nitric oxide + 3 Oxidized flavodoxin + 4 H2O (R11711, EC 1.14.14.47). Catalysed by nitric-oxide synthase, bacterial: D8W71_07495.
  Indole <=> L-Tryptophan. L-Serine + Indole <=> L-Tryptophan + H2O (R00674, EC 4.2.1.20). Catalysed by tryptophan synthase alpha chain: D8W71_18395; tryptophan synthase beta chain: trpB.
  Pyridoxal phosphate <=> Pyridoxamine phosphate. Pyridoxamine phosphate + H2O + Oxygen <=> Pyridoxal phosphate + Ammonia + Hydrogen peroxide (R00277, EC 1.4.3.5). Catalysed by pyridoxamine 5'-phosphate oxidase: pdxH.
  Pyridoxamine phosphate <=> Pyridoxamine. ATP + Pyridoxamine <=> ADP + Pyridoxamine phosphate (R02493, EC 2.7.1.35). Catalysed by pyridoxine kinase: thiD.
  D-Gluconic acid <=> 6-Phospho-D-gluconate. ATP + D-Gluconic acid <=> ADP + 6-Phospho-D-gluconate (R01737, EC 2.7.1.12). Catalysed by gluconokinase: D8W71_26980.
  O-Phospho-L-serine <=> L-Cysteine. O-Phospho-L-serine + Hydrogen sulfide <=> L-Cysteine + Orthophosphate (R07274, EC 2.5.1.47). Catalysed by cysteine synthase: D8W71_25070.
  Thiamine <=> 5-(2-Hydroxyethyl)-4-methylthiazole + 4-Amino-5-hydroxymethyl-2-methylpyrimidine. Thiamine + H2O <=> 4-Amino-5-hydroxymethyl-2-methylpyrimidine + 5-(2-Hydroxyethyl)-4-methylthiazole + H+ (R02133, EC 3.5.99.2). Catalysed by thiaminase (transcriptional activator TenA): D8W71_23295.
  4-Amino-5-aminomethyl-2-methylpyrimidine <=> 4-Amino-5-hydroxymethyl-2-methylpyrimidine. 4-Amino-5-aminomethyl-2-methylpyrimidine + H2O <=> 4-Amino-5-hydroxymethyl-2-methylpyrimidine + Ammonia (R09993, EC 3.5.99.2). Catalysed by thiaminase (transcriptional activator TenA): D8W71_23295.
  Androstenedione <=> Androsta-1,4-diene-3,17-dione. Androstenedione + Acceptor <=> Androsta-1,4-diene-3,17-dione + Reduced acceptor (R09884, EC 1.3.99.4). Catalysed by 3-oxosteroid 1-dehydrogenase: D8W71_08165, D8W71_08180, D8W71_26935.
  Androsta-1,4-diene-3,17-dione <=> 9alpha-Hydroxyandrosta-1,4-diene-3,17-dione. Androsta-1,4-diene-3,17-dione + 2 Reduced ferredoxin + 2 H+ + Oxygen <=> 9alpha-Hydroxyandrosta-1,4-diene-3,17-dione + 2 Oxidized ferredoxin + H2O (R09860, EC 1.14.15.30). Catalysed by 3-ketosteroid 9alpha-monooxygenase subunit A: D8W71_08085, D8W71_26920; 3-ketosteroid 9alpha-monooxygenase subunit B: D8W71_01860, D8W71_07945, D8W71_12555.
  3-Hydroxy-9,10-secoandrosta-1,3,5(10)-triene-9,17-dione <=> 3,4-Dihydroxy-9,10-secoandrosta-1,3,5(10)-triene-9,17-dione. 3-Hydroxy-9,10-secoandrosta-1,3,5(10)-triene-9,17-dione + Reduced FMN + Oxygen <=> 3,4-Dihydroxy-9,10-secoandrosta-1,3,5(10)-triene-9,17-dione + FMN + H2O (R09819, EC 1.14.14.12). Catalysed by 3-hydroxy-9,10-secoandrosta-1,3,5(10)-triene-9,17-dione monooxygenase: D8W71_08090, D8W71_26915; 3-hydroxy-9,10-secoandrosta-1,3,5(10)-triene-9,17-dione monooxygenase reductase component: D8W71_26900.
  3,4-Dihydroxy-9,10-secoandrosta-1,3,5(10)-triene-9,17-dione <=> 3-Hydroxy-5,9,17-trioxo-4,5:9,10-disecoandrosta-1(10),2-dien-4-oate. 3,4-Dihydroxy-9,10-secoandrosta-1,3,5(10)-triene-9,17-dione + Oxygen <=> 3-Hydroxy-5,9,17-trioxo-4,5:9,10-disecoandrosta-1(10),2-dien-4-oate (R04597, EC 1.13.11.25). Catalysed by 3,4-dihydroxy-9,10-secoandrosta-1,3,5(10)-triene-9,17-dione 4,5-dioxygenase: D8W71_26905.
  3-Hydroxy-5,9,17-trioxo-4,5:9,10-disecoandrosta-1(10),2-dien-4-oate <=> 3-[(3aS,4S,7aS)-7a-Methyl-1,5-dioxo-octahydro-1H-inden-4-yl]propanoate. 3-Hydroxy-5,9,17-trioxo-4,5:9,10-disecoandrosta-1(10),2-dien-4-oate + H2O <=> 3-[(3aS,4S,7aS)-7a-Methyl-1,5-dioxo-octahydro-1H-inden-4-yl]propanoate + (2Z,4Z)-2-Hydroxyhexa-2,4-dienoate (R09883, EC 3.7.1.17). Catalysed by 4,5:9,10-diseco-3-hydroxy-5,9,17-trioxoandrosta-1(10),2-diene-4-oate hydrolase: D8W71_26910.
  3-[(3aS,4S,7aS)-7a-Methyl-1,5-dioxo-octahydro-1H-inden-4-yl]propanoate <=> 3-[(3aS,4S,7aS)-7a-Methyl-1,5-dioxo-octahydro-1H-inden-4-yl]propanoyl-CoA. ATP + 3-[(3aS,4S,7aS)-7a-Methyl-1,5-dioxo-octahydro-1H-inden-4-yl]propanoate + CoA <=> AMP + Diphosphate + 3-[(3aS,4S,7aS)-7a-Methyl-1,5-dioxo-octahydro-1H-inden-4-yl]propanoyl-CoA (R10769, EC 6.2.1.41). Catalysed by HIP---CoA ligase: D8W71_08025.
  Thymine <=> Thymidine. Thymidine + Orthophosphate <=> Thymine + 2-Deoxy-D-ribose 1-phosphate (R01570, EC 2.4.2.4). Catalysed by thymidine phosphorylase: D8W71_13500.
  dTTP <=> dTMP. dTTP + H2O <=> dTMP + Diphosphate (R11323, EC 3.6.1.9, 3.6.1.-). Catalysed by nucleoside triphosphate diphosphatase: D8W71_11125; nucleoside triphosphate pyrophosphatase: D8W71_13820.
  Thymidine <=> dTMP. dTMP + H2O <=> Thymidine + Orthophosphate (R01569, EC 3.1.3.5). Catalysed by 5'-nucleotidase: D8W71_26275.
  7,8-Diaminononanoate <=> 8-Amino-7-(carboxyamino)nonanoate. 7,8-Diaminononanoate + CO2 <=> 8-Amino-7-(carboxyamino)nonanoate (R12933, EC 6.3.3.3). Catalysed by dethiobiotin synthetase: bioD.
  3-Hydroxypimeloyl-CoA <=> 3-Oxopimeloyl-CoA. 3-Hydroxypimeloyl-CoA + NAD+ <=> 3-Oxopimeloyl-CoA + NADH + H+ (R05305, EC 1.1.1.35). Catalysed by 3-hydroxyacyl-CoA dehydrogenase / enoyl-CoA hydratase / 3-hydroxybutyryl-CoA epimerase: D8W71_01025.
  3-Oxopimeloyl-CoA <=> Glutaryl-CoA. 3-Oxopimeloyl-CoA + CoA <=> Glutaryl-CoA + Acetyl-CoA (R05586, EC 2.3.1.16). Catalysed by acetyl-CoA acyltransferase: D8W71_08005, D8W71_26710, D8W71_26840, D8W71_04685, D8W71_16105.
  Biotin <=> Biotinyl-5'-AMP. ATP + Biotin <=> Diphosphate + Biotinyl-5'-AMP (R01074, EC 6.3.4.15). Catalysed by BirA family transcriptional regulator, biotin operon repressor / biotin---[acetyl-CoA-carboxylase] ligase: D8W71_13835.
  Biotinyl-5'-AMP <=> Holo-[carboxylase]. Biotinyl-5'-AMP + Apo-[carboxylase] <=> AMP + Holo-[carboxylase] (R05145, EC 6.3.4.15). Catalysed by BirA family transcriptional regulator, biotin operon repressor / biotin---[acetyl-CoA-carboxylase] ligase: D8W71_13835.
  (S)-Allantoin <=> (R)(-)-Allantoin (R03925, EC 5.1.99.3). Catalysed by allantoin racemase: D8W71_12630.
  Urea <=> Urea-1-carboxylate. ATP + Urea + HCO3- <=> ADP + Orthophosphate + Urea-1-carboxylate (R00774, EC 6.3.4.6). Catalysed by urea/guanidine carboxylase: D8W71_04570.
  Urea-1-carboxylate <=> CO2. Urea-1-carboxylate + H2O <=> 2 CO2 + 2 Ammonia (R00005, EC 3.5.1.54). Catalysed by allophanate hydrolase: atzF (D8W71_04565).
  Urea <=> HCO3-. Urea + 2 H2O <=> HCO3- + 2 Ammonia (R13420, EC 3.5.1.5). Catalysed by urease subunit alpha: D8W71_17465; urease subunit gamma/beta: D8W71_17470.
  HCO3- <=> CO2. HCO3- + H+ <=> CO2 + H2O (R10092, EC 4.2.1.1). Catalysed by carbonic anhydrase: D8W71_04090, D8W71_27125.
  ADP-glucose <=> alpha-Maltose 1-phosphate. ADP-glucose + D-Glucose 1-phosphate <=> ADP + alpha-Maltose 1-phosphate (R11530, EC 2.4.1.342). Catalysed by alpha-maltose-1-phosphate synthase: glgA (D8W71_23900).
  alpha-Maltose 1-phosphate <=> Amylose. alpha-Maltose 1-phosphate + Amylose(n) <=> Orthophosphate + Amylose(n+2) (R09994, EC 2.4.99.16). Catalysed by starch synthase (maltosyl-transferring): D8W71_21425.
  Starch <=> Dextrin. Starch <=> Dextrin + Maltose (R02112, EC 3.2.1.133). Catalysed by cyclomaltodextrinase / maltogenic alpha-amylase / neopullulanase: D8W71_04770.
  Cyclomaltodextrin <=> Maltodextrin. Cyclomaltodextrin + H2O <=> Maltodextrin (R03122, EC 3.2.1.54). Catalysed by cyclomaltodextrinase / maltogenic alpha-amylase / neopullulanase: D8W71_04770.
  Maltodextrin <=> Maltose. Maltodextrin + H2O <=> Maltose (R11262, EC 3.2.1.133). Catalysed by cyclomaltodextrinase / maltogenic alpha-amylase / neopullulanase: D8W71_04770.
  Maltose <=> D-Glucose. Maltose + H2O <=> 2 D-Glucose (R00028, EC 3.2.1.20). Catalysed by alpha-glucosidase: D8W71_20125.
  Maltose <=> D-Glucose. Amylose + n D-Glucose <=> n Maltose (R05196, EC 2.4.1.25). Catalysed by 4-alpha-glucanotransferase: malQ.
  Maltose <=> alpha-Maltose 1-phosphate. ATP + Maltose <=> ADP + alpha-Maltose 1-phosphate (R09945, EC 2.7.1.175). Catalysed by maltokinase: D8W71_05280.
  4a-Hydroxytetrahydrobiopterin <=> Dihydrobiopterin. 4a-Hydroxytetrahydrobiopterin <=> Dihydrobiopterin + H2O (R04734, EC 4.2.1.96). Catalysed by 4a-hydroxytetrahydrobiopterin dehydratase: D8W71_24110.
  Tetrahydrobiopterin <=> 7,8-Dihydrobiopterin. Tetrahydrobiopterin + NADP+ <=> 7,8-Dihydrobiopterin + NADPH + H+ (R11765, EC 1.5.1.3). Catalysed by dihydrofolate reductase: D8W71_10365.
  Naringenin 7-O-beta-D-glucoside <=> Naringin. Naringin + H2O <=> Naringenin 7-O-beta-D-glucoside + beta-L-Rhamnose (R13064, EC 3.2.1.40). Catalysed by alpha-L-rhamnosidase: D8W71_08270.
  Naringenin <=> Naringenin 7-O-beta-D-glucoside. Naringenin 7-O-beta-D-glucoside + H2O <=> Naringenin + beta-D-Glucose (R13081, EC 3.2.1.21). Catalysed by beta-glucosidase: D8W71_08275.
  Tyramine <=> 4-Hydroxyphenylacetaldehyde. Tyramine + H2O + Oxygen <=> 4-Hydroxyphenylacetaldehyde + Ammonia + Hydrogen peroxide (R02382, EC 1.4.3.21). Catalysed by primary-amine oxidase: D8W71_11795, D8W71_22105, D8W71_25535.
  1,3-Diaminopropane <=> 3-Aminopropanal. 1,3-Diaminopropane + Oxygen + H2O <=> 3-Aminopropanal + Ammonia + Hydrogen peroxide (R03139, EC 1.4.3.21). Catalysed by primary-amine oxidase: D8W71_11795, D8W71_22105, D8W71_25535.
  (S)-4-Hydroxymandelonitrile <=> Dhurrin. Dhurrin + H2O <=> (S)-4-Hydroxymandelonitrile + beta-D-Glucose (R10035, EC 3.2.1.21). Catalysed by beta-glucosidase: D8W71_08275.
  Sphinganine <=> Dihydroceramide. Dihydroceramide + H2O <=> Fatty acid + Sphinganine (R06518, EC 3.5.1.23). Catalysed by neutral ceramidase: D8W71_08855.
  Phytosphingosine <=> Phytoceramide. Phytoceramide + H2O <=> Fatty acid + Phytosphingosine (R06528, EC 3.5.1.23). Catalysed by neutral ceramidase: D8W71_08855.
  Reduced FMN <=> FMN. Reduced FMN + NADP+ <=> FMN + NADPH + H+ (R05706, EC 1.5.1.38). Catalysed by FMN reductase: D8W71_05990.
  Methylamine <=> Formaldehyde. Methylamine + H2O + 2 Amicyanin <=> Formaldehyde + Ammonia + 2 Reduced amicyanin + 2 H+ (R00606, EC 1.4.9.1). Catalysed by methylamine dehydrogenase light chain: D8W71_22610.
  Formaldehyde <=> Formate. Formaldehyde + NAD+ + H2O <=> Formate + NADH + H+ (R00604, EC 1.2.1.46). Catalysed by glutathione-independent formaldehyde dehydrogenase: fdhA (D8W71_12000).
  Formaldehyde <=> Formate. 2 Formaldehyde + H2O <=> Formate + Methanol (R00614, EC 1.2.98.1). Catalysed by formaldehyde dismutase / methanol dehydrogenase: mdo (D8W71_01660).
  S-(Hydroxymethyl)glutathione <=> S-Formylglutathione. S-(Hydroxymethyl)glutathione + NAD+ <=> S-Formylglutathione + NADH + H+ (R06983, EC 1.1.1.284). Catalysed by S-(hydroxymethyl)glutathione dehydrogenase / alcohol dehydrogenase: D8W71_19355.
  D-Galacturonate <=> D-Galactaro-1,5-lactone. D-Galacturonate + NAD+ <=> D-Galactaro-1,5-lactone + NADH + H+ (R10841, EC 1.1.1.203). Catalysed by uronate dehydrogenase: D8W71_05660.
  Dopamine <=> 3,4-Dihydroxyphenylacetaldehyde. Dopamine + H2O + Oxygen <=> 3,4-Dihydroxyphenylacetaldehyde + Ammonia + Hydrogen peroxide (R04300, EC 1.4.3.21). Catalysed by primary-amine oxidase: D8W71_11795, D8W71_22105, D8W71_25535.
  3-Methoxy-4-hydroxyphenylacetaldehyde <=> Homovanillate. 3-Methoxy-4-hydroxyphenylacetaldehyde + NAD+ + H2O <=> Homovanillate + NADH + H+ (R04888, EC 1.2.1.5). Catalysed by aldehyde dehydrogenase (NAD(P)+): D8W71_06090.
  3-Methoxy-4-hydroxyphenylacetaldehyde <=> Homovanillate. 3-Methoxy-4-hydroxyphenylacetaldehyde + NADP+ + H2O <=> Homovanillate + NADPH + H+ (R04889, EC 1.2.1.5). Catalysed by aldehyde dehydrogenase (NAD(P)+): D8W71_06090.
  5-Oxoproline <=> L-Glutamate. ATP + 5-Oxoproline + 2 H2O <=> ADP + Orthophosphate + L-Glutamate (R00251, EC 3.5.2.9). Catalysed by 5-oxoprolinase (ATP-hydrolysing) subunit A: D8W71_27060.
  Propanoate <=> Propanoyl-CoA. ATP + Propanoate + CoA <=> AMP + Diphosphate + Propanoyl-CoA (R00925, EC 6.2.1.1, 6.2.1.17). Catalysed by acetyl-CoA synthetase: acs, D8W71_05725; propionyl-CoA synthetase: prpE (D8W71_10040).
  Propanoate <=> Propanoyl phosphate. ATP + Propanoate <=> ADP + Propanoyl phosphate (R01353, EC 2.7.2.1). Catalysed by acetate kinase: D8W71_26080.
  D-Tagatose 6-phosphate <=> D-Tagatose 1,6-bisphosphate. D-Tagatose 6-phosphate + ATP <=> D-Tagatose 1,6-bisphosphate + ADP (R03236, EC 2.7.1.11). Catalysed by ATP-dependent phosphofructokinase / diphosphate-dependent phosphofructokinase: D8W71_14675.
  D-Tagatose 1,6-bisphosphate <=> D-Glyceraldehyde 3-phosphate. D-Tagatose 1,6-bisphosphate <=> Glycerone phosphate + D-Glyceraldehyde 3-phosphate (R01069, EC 4.1.2.40). Catalysed by tagatose 1,6-diphosphate aldolase: D8W71_21760.
  myo-Inositol 4-phosphate <=> myo-Inositol. myo-Inositol 4-phosphate + H2O <=> myo-Inositol + Orthophosphate (R01186, EC 3.1.3.25). Catalysed by myo-inositol-1(or 4)-monophosphatase: D8W71_15960, D8W71_18440.
  Agmatine <=> N-Carbamoylputrescine. Agmatine + H2O <=> N-Carbamoylputrescine + Ammonia (R01416, EC 3.5.3.12). Catalysed by agmatine deiminase: D8W71_07855.
  Putrescine <=> 4-Aminobutyraldehyde. Putrescine + Oxygen + H2O <=> 4-Aminobutyraldehyde + Ammonia + Hydrogen peroxide (R01151, EC 1.4.3.10). Catalysed by putrescine oxidase: D8W71_07885.
  4-Aminobutyraldehyde <=> 4-Aminobutanoate. 4-Aminobutyraldehyde + NADP+ + H2O <=> 4-Aminobutanoate + NADPH + H+ (R01986, EC 1.2.1.3). Catalysed by aldehyde dehydrogenase (NAD+): D8W71_05890, D8W71_20875, D8W71_21030, D8W71_21210, D8W71_26510.
  4-Aminobutyraldehyde <=> 4-Aminobutanoate. 4-Aminobutyraldehyde + NAD+ + H2O <=> 4-Aminobutanoate + NADH + H+ (R02549, EC 1.2.1.3). Catalysed by aldehyde dehydrogenase (NAD+): D8W71_05890, D8W71_20875, D8W71_21030, D8W71_21210, D8W71_26510.
  N-Methylputrescine <=> 1-Methylpyrrolinium. N-Methylputrescine + Oxygen + H+ <=> 1-Methylpyrrolinium + Hydrogen peroxide + Ammonia (R04027, EC 1.4.3.21). Catalysed by primary-amine oxidase: D8W71_11795, D8W71_22105, D8W71_25535.
  Putrescine <=> 4-Aminobutyraldehyde. Putrescine + 2-Oxoglutarate <=> 4-Aminobutyraldehyde + L-Glutamate (R01155, EC 2.6.1.82). Catalysed by putrescine aminotransferase: D8W71_02180.
  Putrescine <=> 4-Aminobutyraldehyde. Putrescine + Pyruvate <=> 4-Aminobutyraldehyde + L-Alanine (R08714, EC 2.6.1.113). Catalysed by putrescine---pyruvate transaminase: D8W71_15825.
  3-Methoxy-4-hydroxyphenylglycolaldehyde <=> 3-Methoxy-4-hydroxymandelate. 3-Methoxy-4-hydroxyphenylglycolaldehyde + NAD+ + H2O <=> 3-Methoxy-4-hydroxymandelate + NADH + H+ (R04891, EC 1.2.1.5). Catalysed by aldehyde dehydrogenase (NAD(P)+): D8W71_06090.
  3-Methoxy-4-hydroxyphenylglycolaldehyde <=> 3-Methoxy-4-hydroxymandelate. 3-Methoxy-4-hydroxyphenylglycolaldehyde + NADP+ + H2O <=> 3-Methoxy-4-hydroxymandelate + NADPH + H+ (R04892, EC 1.2.1.5). Catalysed by aldehyde dehydrogenase (NAD(P)+): D8W71_06090.
  3,4-Dihydroxymandelaldehyde <=> 3,4-Dihydroxyphenylethyleneglycol. 3,4-Dihydroxyphenylethyleneglycol + NAD+ <=> 3,4-Dihydroxymandelaldehyde + NADH + H+ (R04880, EC 1.1.1.1). Catalysed by S-(hydroxymethyl)glutathione dehydrogenase / alcohol dehydrogenase: D8W71_19355; alcohol dehydrogenase, propanol-preferring: D8W71_20415.
  3,4-Dihydroxymandelaldehyde <=> 3,4-Dihydroxymandelate. 3,4-Dihydroxymandelaldehyde + NAD+ + H2O <=> 3,4-Dihydroxymandelate + NADH + H+ (R04882, EC 1.2.1.5). Catalysed by aldehyde dehydrogenase (NAD(P)+): D8W71_06090.
  3,4-Dihydroxymandelaldehyde <=> 3,4-Dihydroxymandelate. 3,4-Dihydroxymandelaldehyde + NADP+ + H2O <=> 3,4-Dihydroxymandelate + NADPH + H+ (R04883, EC 1.2.1.5). Catalysed by aldehyde dehydrogenase (NAD(P)+): D8W71_06090.
  Creatinine <=> N-Methylhydantoin. Creatinine + H2O <=> N-Methylhydantoin + Ammonia (R02922, EC 3.5.4.21). Catalysed by cytosine/creatinine deaminase: D8W71_05435.
  N-Methylhydantoin <=> N-Carbamoylsarcosine. ATP + N-Methylhydantoin + 2 H2O <=> ADP + Orthophosphate + N-Carbamoylsarcosine (R03187, EC 3.5.2.14). Catalysed by N-methylhydantoinase A: D8W71_07710, D8W71_08490, D8W71_11225; N-methylhydantoinase B: D8W71_07715, D8W71_08485, D8W71_11230.
  L-Glutamate 5-semialdehyde <=> L-Glutamate. L-Glutamate 5-semialdehyde + NAD+ + H2O <=> L-Glutamate + NADH + H+ (R00245, EC 1.2.1.88). Catalysed by 1-pyrroline-5-carboxylate dehydrogenase: pruA, D8W71_11665.
  3'-Phosphoadenylyl sulfate <=> Adenylyl sulfate. 3'-Phosphoadenylyl sulfate + H2O <=> Adenylyl sulfate + Orthophosphate (R00508, EC 3.1.3.7). Catalysed by 3'(2'), 5'-bisphosphate nucleotidase: D8W71_22950; bifunctional oligoribonuclease and PAP phosphatase NrnA: D8W71_15320.
  D-Galactose <=> D-Tagatose (R13545, EC 5.3.1.4). Catalysed by L-arabinose isomerase: D8W71_05485.
  UDP-L-arabinose <=> UDP-L-arabinofuranose (R09009, EC 5.4.99.9). Catalysed by UDP-galactopyranose mutase: glf.
  sn-Glycerol 3-phosphate <=> Glycerol. sn-Glycerol 3-phosphate + H2O <=> Glycerol + Orthophosphate (R00841, EC 3.1.3.21). Catalysed by glycerol-1-phosphatase: D8W71_18030.
  sn-Glycerol 3-phosphate <=> Glycerone phosphate. sn-Glycerol 3-phosphate + NAD+ <=> Glycerone phosphate + NADH + H+ (R00842, EC 1.1.1.94). Catalysed by glycerol-3-phosphate dehydrogenase (NAD(P)+): D8W71_14810.
  sn-Glycerol 3-phosphate <=> Glycerone phosphate. sn-Glycerol 3-phosphate + NADP+ <=> Glycerone phosphate + NADPH + H+ (R00844, EC 1.1.1.94). Catalysed by glycerol-3-phosphate dehydrogenase (NAD(P)+): D8W71_14810.
  sn-Glycerol 3-phosphate <=> Glycerol. ATP + Glycerol <=> ADP + sn-Glycerol 3-phosphate (R00847, EC 2.7.1.30). Catalysed by glycerol kinase: glpK (D8W71_17785).
